One subsystem of C_beijerinckii_791 (DriesClose/Validation-PaRMMoSaHN), a genome-scale metabolic model of an organism or community that the file does not name: 10 reactions and 23 genes.

1. beta-alanine:2-oxoglutarate aminotransferase, EC 2.6.1.120
   2-Oxoglutarate + beta-Alanine <-> L-Glutamate + 3-Oxopropanoate  (cytosol)
   Genes: HFBJIN_10025 or HFBJIN_22345 or HFBJIN_25260

2. 4-Hydroxybutanoate:NAD+ oxidoreductase, EC 1.1.1.61
   NAD + 4-Hydroxybutanoate <-> H+ + NADH + 4-Oxobutanoate  (cytosol)
   Genes: HFBJIN_25255

3. 4-hydroxybutanoyl-CoA hydro-lyase, EC 4.2.1.120
   4-Hydroxybutyryl-CoA -> H2O + 3-Butenoyl-CoA  (cytosol)
   Genes: HFBJIN_10925

4. 4-hydroxybutanoyl-CoA dehydratase, EC 4.2.1.120
   4-Hydroxybutyryl-CoA -> H2O + Crotonyl-CoA  (cytosol)
   Genes: HFBJIN_10925

5. Butyryl-CoA dehydrogenase (Etf complex), EC 1.3.1.109
   2 NADH + Crotonyl-CoA + 2 Oxidizedferredoxin -> 2 NAD + Butyryl-CoA + 2 Reducedferredoxin  (cytosol)
   Genes: (HFBJIN_01665 or HFBJIN_01730 or HFBJIN_10565) and (HFBJIN_01670 or HFBJIN_01735 or HFBJIN_10570 or HFBJIN_14935)

6. Butanoyl-CoA:acetate CoA-transferase, EC 2.8.3.1, 2.8.3.8
   Acetate + Butyryl-CoA <-> Acetyl-CoA + Butyrate  (cytosol)
   Genes: (HFBJIN_10585 or HFBJIN_13685 or HFBJIN_15125 or HFBJIN_17070 or HFBJIN_17395 or HFBJIN_19550 or HFBJIN_19620 or HFBJIN_23095) and (HFBJIN_13680 or HFBJIN_15120 or HFBJIN_19625)

7. Acetoacetyl-CoA:acetate CoA-transferase, EC 2.8.3.1, 2.8.3.8
   Acetate + Acetoacetyl-CoA <-> Acetyl-CoA + Acetoacetate  (cytosol)
   Genes: (HFBJIN_10585 or HFBJIN_13685 or HFBJIN_15125 or HFBJIN_17070 or HFBJIN_17395 or HFBJIN_19550 or HFBJIN_19620 or HFBJIN_23095) and (HFBJIN_13680 or HFBJIN_15120 or HFBJIN_19625)

8. 3-hydroxy-5-oxohexanoyl-CoA:acetate CoA-transferase, EC 2.8.3.1, 2.8.3.8
   H+ + Acetyl-CoA + 3-Hydroxy-5-oxohexanoate <-> Acetate + 3-Hydroxy-5-oxohexanoyl-CoA  (cytosol)
   Genes: (HFBJIN_10585 or HFBJIN_13685 or HFBJIN_15125 or HFBJIN_17070 or HFBJIN_17395 or HFBJIN_19550 or HFBJIN_19620 or HFBJIN_23095) and (HFBJIN_13680 or HFBJIN_15120 or HFBJIN_19625)

9. Acyl-CoA:acetate CoA-transferase, EC 2.8.3.1, 2.8.3.8
   Acetate + Acyl-CoA -> H+ + Acetyl-CoA + Alkanate  (cytosol)
   Genes: (HFBJIN_10585 or HFBJIN_13685 or HFBJIN_15125 or HFBJIN_17070 or HFBJIN_17395 or HFBJIN_19550 or HFBJIN_19620 or HFBJIN_23095) and (HFBJIN_13680 or HFBJIN_15120 or HFBJIN_19625)

10. Acetyl-CoA:hexanoate-CoA transferase, EC 2.8.3.1, 2.8.3.8
   Acetyl-CoA + Hexanoate <-> Acetate + Hexanoyl-CoA  (cytosol)
   Genes: (HFBJIN_10585 or HFBJIN_13685 or HFBJIN_15125 or HFBJIN_17070 or HFBJIN_17395 or HFBJIN_19550 or HFBJIN_19620 or HFBJIN_23095) and (HFBJIN_13680 or HFBJIN_15120 or HFBJIN_19625)

Genes: HFBJIN_10025, HFBJIN_22345, HFBJIN_25260, HFBJIN_10585, HFBJIN_13685, HFBJIN_15125, HFBJIN_17070, HFBJIN_17395, HFBJIN_19550, HFBJIN_19620, HFBJIN_23095, HFBJIN_13680, HFBJIN_15120, HFBJIN_19625, HFBJIN_25255, HFBJIN_10925, HFBJIN_01665, HFBJIN_01730, HFBJIN_10565, HFBJIN_01670, HFBJIN_01735, HFBJIN_10570, HFBJIN_14935

Subsystem: 4-aminobutanoate degradation V